Cardiolipin Biosynthesis CL(22:5(7Z,10Z,13Z,16Z,19Z)/14:0/20:4(5Z,8Z,11Z,14Z)/22:6(4Z,7Z,10Z,13Z,16Z,19Z)) (SMP0229879)

Organism: Homo sapiens
Category: Metabolite Pathway / Metabolic

Summary
Cardiolipin (CL) is an important component of the inner mitochondrial membrane where it constitutes about 20% of the total lipid composition. It is essential for the optimal function of numerous enzymes that are involved in mitochondrial energy metabolism (Wikipedia). Cardiolipin biosynthesis occurs mainly in the mitochondria, but there also exists an alternative synthesis route for CDP-diacylglycerol that takes place in the endoplasmic reticulum. This second route may supplement this pathway. All membrane-localized enzymes are coloured dark green in the image. First, dihydroxyacetone phosphate (or glycerone phosphate) from glycolysis is used by the cytosolic enzyme glycerol-3-phosphate dehydrogenase [NAD(+)] to synthesize sn-glycerol 3-phosphate. Second, the mitochondrial outer membrane enzyme glycerol-3-phosphate acyltransferase esterifies an acyl-group to the sn-1 position of sn-glycerol 3-phosphate to form 1-acyl-sn-glycerol 3-phosphate (lysophosphatidic acid or LPA). Third, the enzyme 1-acyl-sn-glycerol-3-phosphate acyltransferase converts LPA into phosphatidic acid (PA or 1,2-diacyl-sn-glycerol 3-phosphate) by esterifying an acyl-group to the sn-2 position of the glycerol backbone. PA is then transferred to the inner mitochondrial membrane to continue cardiolipin synthesis. Fourth, magnesium-dependent phosphatidate cytidylyltransferase catalyzes the conversion of PA into CDP-diacylglycerol. Fifth, CDP-diacylglycerol--glycerol-3-phosphate 3-phosphatidyltransferase synthesizes phosphatidylglycerophosphate (PGP). Sixth, phosphatidylglycerophosphatase and protein-tyrosine phosphatase dephosphorylates PGP to form phosphatidylglycerol (PG). Last, cardiolipin synthase catalyzes the synthesis of cardiolipin by transferring a phosphatidyl group from a second CDP-diacylglycerol to PG. It requires a divalent metal cation cofactor.

Reactions among these elements
1. Dihydroxyacetone phosphate + NADH => Glycerol 3-phosphate + NAD; catalyst: Glycerol-3-phosphate dehydrogenase [NAD(+)], cytoplasmic (GPD1)
2. Clupanodonoyl-CoA + Glycerol 3-phosphate => Coenzyme A + LysoPA(22:5(7Z,10Z,13Z,16Z,19Z)/0:0); catalyst: Glycerol-3-phosphate acyltransferase (GPAM)

Proteins
Glycerol-3-phosphate dehydrogenase [NAD(+)], cytoplasmic (GPD1, P21695); 1-Acyl-sn-glycerol-3-phosphate acyltransferase epsilon (AGPAT5, Q9NUQ2); Phosphatidate cytidylyltransferase 2 (CDS2, O95674); CDP-diacylglycerol--glycerol-3-phosphate 3-phosphatidyltransferase, mitochondrial (PGS1, Q32NB8); Phosphatidylglycerophosphatase and protein-tyrosine phosphatase 1 (PTPMT1, Q8WUK0); Cardiolipin synthase (CRLS1, Q9UJA2); Glycerol-3-phosphate acyltransferase

Genes in the diagram
GPAM

Metabolites
CDP-DG(20:4(5Z,8Z,11Z,14Z)/22:6(4Z,7Z,10Z,13Z,16Z,19Z)); Clupanodonoyl-CoA; Coenzyme A; Cytidine monophosphate; Cytidine triphosphate; Dihydroxyacetone phosphate; Glycerol 3-phosphate; Hydrogen Ion; LysoPA(22:5(7Z,10Z,13Z,16Z,19Z)/0:0); NAD; NADH; PA(22:5(7Z,10Z,13Z,16Z,19Z)/14:0); PG(16:0/16:0); Phosphate; Pyrophosphate; Tetradecanoyl-CoA ; Water

References
PMID 16678169, PMID 21173190, PMID 22409430, PMID 16460752, PMID 24549054, PMID 7772607, PMID 14702039, PMID 17974005